One subsystem of PlantCoreMetabolism v1.3.0 (cropsinsilico/tissue-specific-FBA-models), a genome-scale metabolic model of an organism or community that the file does not name: 4 reactions.

- NAD + PROPIONYL-COA → NADH + ACRYLYL-COA + H+ in the peroxisome. PROPCOASYN-RXN:NIL (EC 1.3.99.3), no gene assigned.
- 3-HYDROXY-PROPIONYL-COA ⇌ ACRYLYL-COA + H2O + 4 H+ in the peroxisome. RXN-6383:NIL (EC 4.2.1.17), no gene assigned.
- H2O + 3-HYDROXY-PROPIONYL-COA → CO-A + 3-HYDROXY-PROPIONATE + 5 H+ in the peroxisome. RXN-6384:NIL (EC 3.1.2.4), no gene assigned.
- 3-HYDROXY-PROPIONATE + NAD → MALONATE-S-ALD + NADH + H+ in the mitochondrion. 3-HYDROXYPROPIONATE-DEHYDROGENASE-RXN:NIL (EC 1.1.1.59), no gene assigned.

Subsystem: β-alaninebiosynthesisII